D-Glutamine and D-glutamate metabolism in Lacticaseibacillus casei LC2W
Subsystem of Lactobacillus casei LC2W (Tjmoutinho/Lactobacillus), a genome-scale metabolic model of Lacticaseibacillus casei LC2W. It holds 3 reactions and 3 genes.
The model file names no subsystems; reactions are grouped by the subsystem or pathway that their identifiers have in BiGG, VMH, KEGG or MetaCyc, so a group may be only a fragment of its pathway.

- L-Glutamate <-> D-Glutamate in the cytosol. glutamate racemase (EC 5.1.1.3), encoded by 999378_._3_._peg_._860 or 999378_._3_._peg_._99.
- ATP + D-Glutamate + UDP-N-acetylmuramoyl-L-alanine -> ADP + Phosphate + H+ + UDP-N-acetylmuramoyl-L-alanyl-D-glutamate in the cytosol. UDP-N-acetylmuramoyl-L-alanine:D-glutamate ligase(ADP-forming) (EC 6.3.2.9), encoded by 999378_._3_._peg_._1412.
- ATP + L-Alanine + UDP-MurNAc -> ADP + Phosphate + H+ + UDP-N-acetylmuramoyl-L-alanine in the cytosol. UDP-N-acetylmuramate:L-alanine ligase (ADP-forming) (EC 6.3.2.8), no gene assigned.